Escherichia_coli_O85:H1_strain_03-3638_SEED_model (emmamglass/reconstructor): Polycyclic aromatic hydrocarbon degradation
Organism: Escherichia coli O85:H1
3 reactions and 2 genes.
The model file names no subsystems; reactions are grouped by the subsystem or pathway that their identifiers have in BiGG, VMH, KEGG or MetaCyc, so a group may be only a fragment of its pathway.

reaction | equation | compartment | EC | gene rule | PMID
rxn03921_c0: rxn03921 | H2O + NAD + 1-Hydroxy-2-naphthaldehyde ⇌ NADH + 2 H+ + 1-Hydroxy-2-naphthoate | cytosol_0 | 1.2.1.- | fig|2848143.3.peg.3298 | -
rxn03490_c0: benzene 1 4 dicarboxylate NADH oxygen oxidoreductase 1 2 hydroxylating | NADH + O2 + H+ + Terephthalate ⇌ NAD + Terephthalate-1,2-cis-dihydrodiol | cytosol_0 | 1.14.12.15 | fig|2848143.3.peg.4260 | -
rxn03915_c0: 2 formylbenzoate NAD plus oxidoreductase | H2O + NAD + o-Formylbenzoic acid ⇌ NADH + 2 H+ + Phthalate | cytosol_0 | 1.2.1.78 | fig|2848143.3.peg.3298 | -

Genes: fig|2848143.3.peg.3298, fig|2848143.3.peg.4260